Fatty acid synthesis in Staphylococcus aureus subsp aureus 21209
Subsystem of AGORA2 Staphylococcus aureus subsp aureus 21209, a genome-scale metabolic model of Staphylococcus aureus subsp aureus 21209, version 2.01. It holds 124 reactions and 11 genes.

- 2-methylpropionyl-ACP,isobutyryl-ACP + H+ + Malonyl-[acyl-carrier protein] → 4-methyl-3-oxo-pentanoyl-ACP + acyl carrier protein + CO2 in the cytosol. 2-methylpropionyl-ACPmalonyl-[acyl-carrier-protein] C-acyltransferase (decarboxylating) (EC 2.3.1.41), encoded by SA21209_RS05385 and SA21209_RS05380. MetaNetX MNXR47568.
- 4-methyl-3-oxo-pentanoyl-ACP + H+ + NADPH ⇌ 4-methyl-3-hydroxy-pentanoyl-ACP + NADP+ in the cytosol. 4-methyl-3-oxo-pentanoyl-ACPNADP+ oxidoreductase (EC 1.1.1.100), encoded by SA21209_RS14000. MetaNetX MNXR27684.
- 3-methylbutanoyl-ACP,isovaleryl-ACP + H+ + Malonyl-[acyl-carrier protein] → 5-methyl-3-oxo-hexanoyl-ACP + acyl carrier protein + CO2 in the cytosol. 3-methylbutanoyl-ACPmalonyl-[acyl-carrier-protein] C-acyltransferase (decarboxylating) (EC 2.3.1.41), encoded by SA21209_RS05385 and SA21209_RS05380. MetaNetX MNXR47561.
- 5-methyl-3-oxo-hexanoyl-ACP + H+ + NADPH ⇌ 5-methyl-3-hydroxy-hexanoyl-ACP + NADP+ in the cytosol. 5-methyl-3-oxo-hexanoyl-ACPNADP+ oxidoreductase (EC 1.1.1.100), encoded by SA21209_RS14000. MetaNetX MNXR27659.
- 5-methyl-3-hydroxy-hexanoyl-ACP → 5-methyl-trans-hex-2-enoyl-ACP + H2O in the cytosol. 5-methyl-3-hydroxy-hexanoyl-ACP hydro-lyase (EC 4.2.1.59), no gene assigned. MetaNetX MNXR27660.
- 5-methyl-trans-hex-2-enoyl-ACP + H+ + NADH → 5-methyl-hexanoyl-ACP + NAD+ in the cytosol. 5-methyl-trans-hex-2-enoyl-ACPNAD+ oxidoreductase (A-specific) (EC 1.3.1.9), encoded by SA21209_RS05250. MetaNetX MNXR27713.
- 5-methyl-hexanoyl-ACP + H+ + Malonyl-[acyl-carrier protein] → 7-methyl-3-oxo-octanoyl-ACP + acyl carrier protein + CO2 in the cytosol. 5-methyl-hexanoyl-ACPmalonyl-[acyl-carrier-protein] C-acyltransferase (decarboxylating) (EC 2.3.1.41), encoded by SA21209_RS05380 and SA21209_RS05385. MetaNetX MNXR47562.
- 7-methyl-3-oxo-octanoyl-ACP + H+ + NADPH ⇌ 7-methyl-3-hydroxy-octanoyl-ACP + NADP+ in the cytosol. 7-methyl-3-oxo-octanoyl-ACPNADP+ oxidoreductase (EC 1.1.1.100), encoded by SA21209_RS14000. MetaNetX MNXR27663.
- 7-methyl-3-hydroxy-octanoyl-ACP → 7-methyl-trans-oct-2-enoyl-ACP + H2O in the cytosol. 7-methyl-3-hydroxy-octanoyl-ACP hydro-lyase (EC 4.2.1.59), no gene assigned. MetaNetX MNXR27664.
- 7-methyl-trans-oct-2-enoyl-ACP + H+ + NADH → 7-methyl-octanoyl-ACP + NAD+ in the cytosol. 7-methyl-trans-oct-2-enoyl-ACPNAD+ oxidoreductase (A-specific) (EC 1.3.1.9), encoded by SA21209_RS05250. MetaNetX MNXR27714.
- 7-methyl-octanoyl-ACP + H+ + Malonyl-[acyl-carrier protein] → 9-methyl-3-oxo-decanoyl-ACP + acyl carrier protein + CO2 in the cytosol. 7-methyl-octanoyl-ACPmalonyl-[acyl-carrier-protein] C-acyltransferase (decarboxylating) (EC 2.3.1.41), encoded by SA21209_RS05385 and SA21209_RS05380. MetaNetX MNXR47563.
- 9-methyl-3-oxo-decanoyl-ACP + H+ + NADPH ⇌ 9-methyl-3-hydroxy-decanoyl-ACP + NADP+ in the cytosol. 9-methyl-3-oxo-decanoyl-ACPNADP+ oxidoreductase (EC 1.1.1.100), encoded by SA21209_RS14000. MetaNetX MNXR27667.
- 9-methyl-3-hydroxy-decanoyl-ACP → 9-methyl-trans-dec-2-enoyl-ACP + H2O in the cytosol. 9-methyl-3-hydroxy-decanoyl-ACP hydro-lyase (EC 4.2.1.59), no gene assigned. MetaNetX MNXR27668.
- 9-methyl-trans-dec-2-enoyl-ACP + H+ + NADH → 9-methyl-decanoyl-ACP + NAD+ in the cytosol. 9-methyl-trans-dec-2-enoyl-ACPNAD+ oxidoreductase (A-specific) (EC 1.3.1.9), encoded by SA21209_RS05250. MetaNetX MNXR27715.
- 9-methyl-decanoyl-ACP + H+ + Malonyl-[acyl-carrier protein] → 11-methyl-3-oxo-dodecanoyl-ACP + acyl carrier protein + CO2 in the cytosol. 9-methyl-decanoyl-ACPmalonyl-[acyl-carrier-protein] C-acyltransferase (decarboxylating) (EC 2.3.1.41), encoded by SA21209_RS05380 and SA21209_RS05385. MetaNetX MNXR47564.
- 11-methyl-3-oxo-dodecanoyl-ACP + H+ + NADPH ⇌ 11-methyl-3-hydroxy-dodecanoyl-ACP + NADP+ in the cytosol. 11-methyl-3-oxo-dodecanoyl-ACPNADP+ oxidoreductase (EC 1.1.1.100), encoded by SA21209_RS14000. MetaNetX MNXR27671.
- 11-methyl-3-hydroxy-dodecanoyl-ACP → 11-methyl-trans-dodec-2-enoyl-ACP + H2O in the cytosol. 11-methyl-3-hydroxy-dodecanoyl-ACP hydro-lyase (EC 4.2.1.59), no gene assigned. MetaNetX MNXR27672.
- 11-methyl-trans-dodec-2-enoyl-ACP + H+ + NADH → 11-methyl-dodecanoyl-ACP + NAD+ in the cytosol. 11-methyl-trans-dodec-2-enoyl-ACPNAD+ oxidoreductase (A-specific) (EC 1.3.1.9), encoded by SA21209_RS05250. MetaNetX MNXR27716.
- 11-methyl-dodecanoyl-ACP + H+ + Malonyl-[acyl-carrier protein] → 13-methyl-3-oxo-tetra-decanoyl-ACP + acyl carrier protein + CO2 in the cytosol. 11-methyl-dodecanoyl-ACPmalonyl-[acyl-carrier-protein] C-acyltransferase (decarboxylating) (EC 2.3.1.41), encoded by SA21209_RS05380 and SA21209_RS05385. MetaNetX MNXR47565.
- 13-methyl-3-oxo-tetra-decanoyl-ACP + H+ + NADPH ⇌ 13-methyl-3-hydroxy-tetra-decanoyl-ACP + NADP+ in the cytosol. 13-methyl-3-oxo-tetra-decanoyl-ACPNADP+ oxidoreductase (EC 1.1.1.100), encoded by SA21209_RS14000. MetaNetX MNXR27675.
- 13-methyl-3-hydroxy-tetra-decanoyl-ACP → 13-methyl-trans-tetra-dec-2-enoyl-ACP + H2O in the cytosol. 13-methyl-3-hydroxy-tetra-decanoyl-ACP hydro-lyase (EC 4.2.1.59), no gene assigned. MetaNetX MNXR27676.
- 13-methyl-trans-tetra-dec-2-enoyl-ACP + H+ + NADH → 13-methyl-tetra-decanoyl-ACP + NAD+ in the cytosol. 13-methyl-trans-tetra-dec-2-enoyl-ACPNAD+ oxidoreductase (A-specific) (EC 1.3.1.9), encoded by SA21209_RS05250. MetaNetX MNXR27717.
- 13-methyl-tetra-decanoyl-ACP + H+ + Malonyl-[acyl-carrier protein] → 15-methyl-3-oxo-hexa-decanoyl-ACP + acyl carrier protein + CO2 in the cytosol. 13-methyl-tetra-decanoyl-ACPmalonyl-[acyl-carrier-protein] C-acyltransferase (decarboxylating) (EC 2.3.1.41), encoded by SA21209_RS05385 and SA21209_RS05380. MetaNetX MNXR47566.
- 15-methyl-3-oxo-hexa-decanoyl-ACP + H+ + NADPH ⇌ 15-methyl-3-hydroxy-hexa-decanoyl-ACP + NADP+ in the cytosol. 15-methyl-3-oxo-hexa-decanoyl-ACPNADP+ oxidoreductase (EC 1.1.1.100), encoded by SA21209_RS14000. MetaNetX MNXR27679.
- 15-methyl-3-hydroxy-hexa-decanoyl-ACP → 15-methyl-trans-hexa-dec-2-enoyl-ACP + H2O in the cytosol. 15-methyl-3-hydroxy-hexa-decanoyl-ACP hydro-lyase (EC 4.2.1.59), no gene assigned. MetaNetX MNXR27680.
- 15-methyl-trans-hexa-dec-2-enoyl-ACP + H+ + NADH → 15-methyl-hexa-decanoyl-ACP + NAD+ in the cytosol. 15-methyl-trans-hexa-dec-2-enoyl-ACPNAD+ oxidoreductase (A-specific) (EC 1.3.1.9), encoded by SA21209_RS05250. MetaNetX MNXR27718.
- 2-methylbutanoyl-ACP,2-methylbutyryl-ACP + H+ + Malonyl-[acyl-carrier protein] → 4-methyl-3-oxo-hexanoyl-ACP + acyl carrier protein + CO2 in the cytosol. 4-methyl-3-oxo-hexanoyl-ACPmalonyl-[acyl-carrier-protein] C-acyltransferase (decarboxylating) (EC 2.3.1.41), encoded by SA21209_RS05385 and SA21209_RS05380. MetaNetX MNXR47554.
- 4-methyl-3-oxo-hexanoyl-ACP + H+ + NADPH ⇌ 4-methyl-3-hydroxy-hexanoyl-ACP + NADP+ in the cytosol. 4-methyl-3-oxo-hexanoyl-ACPNADP+ oxidoreductase (EC 1.1.1.100), encoded by SA21209_RS14000. MetaNetX MNXR27634.
- 4-methyl-3-hydroxy-hexanoyl-ACP → 4-methyl-trans-hex-2-enoyl-ACP + H2O in the cytosol. 4-methyl-3-hydroxy-hexanoyl-ACP hydro-lyase (EC 4.2.1.59), no gene assigned. MetaNetX MNXR27635.
- 4-methyl-trans-hex-2-enoyl-ACP + H+ + NADH → 4-methyl-hexanoyl-ACP + NAD+ in the cytosol. 4-methyl-trans-hex-2-enoyl-ACPNAD+ oxidoreductase (A-specific) (EC 1.3.1.9), encoded by SA21209_RS05250. MetaNetX MNXR27707.
- 4-methyl-hexanoyl-ACP + H+ + Malonyl-[acyl-carrier protein] → 6-methyl-3-oxo-octanoyl-ACP + acyl carrier protein + CO2 in the cytosol. 4-methyl-hexanoyl-ACPmalonyl-[acyl-carrier-protein] C-acyltransferase (decarboxylating) (EC 2.3.1.41), encoded by SA21209_RS05380 and SA21209_RS05385. MetaNetX MNXR47555.
- 6-methyl-3-oxo-octanoyl-ACP + H+ + NADPH ⇌ 6-methyl-3-hydroxy-octanoyl-ACP + NADP+ in the cytosol. 6-methyl-3-oxo-octanoyl-ACPNADP+ oxidoreductase (EC 1.1.1.100), encoded by SA21209_RS14000. MetaNetX MNXR27638.
- 6-methyl-3-hydroxy-octanoyl-ACP → 6-methyl-trans-oct-2-enoyl-ACP + H2O in the cytosol. 6-methyl-3-hydroxy-octanoyl-ACP hydro-lyase (EC 4.2.1.59), no gene assigned. MetaNetX MNXR27639.
- 6-methyl-trans-oct-2-enoyl-ACP + H+ + NADH → 6-methyl-octanoyl-ACP + NAD+ in the cytosol. 6-methyl-trans-oct-2-enoyl-ACPNAD+ oxidoreductase (A-specific) (EC 1.3.1.9), encoded by SA21209_RS05250. MetaNetX MNXR27708.
- 6-methyl-octanoyl-ACP + H+ + Malonyl-[acyl-carrier protein] → 8-methyl-3-oxo-decanoyl-ACP + acyl carrier protein + CO2 in the cytosol. 6-methyl-octanoyl-ACPmalonyl-[acyl-carrier-protein] C-acyltransferase (decarboxylating) (EC 2.3.1.41), encoded by SA21209_RS05385 and SA21209_RS05380. MetaNetX MNXR47556.
- 8-methyl-3-oxo-decanoyl-ACP + H+ + NADPH ⇌ 8-methyl-3-hydroxy-decanoyl-ACP + NADP+ in the cytosol. 8-methyl-3-oxo-decanoyl-ACPNADP+ oxidoreductase (EC 1.1.1.100), encoded by SA21209_RS14000. MetaNetX MNXR27642.
- 8-methyl-3-hydroxy-decanoyl-ACP → 8-methyl-trans-dec-2-enoyl-ACP + H2O in the cytosol. 8-methyl-3-hydroxy-decanoyl-ACP hydro-lyase (EC 4.2.1.59), no gene assigned. MetaNetX MNXR27643.
- 8-methyl-trans-dec-2-enoyl-ACP + H+ + NADH → 8-methyl-decanoyl-ACP + NAD+ in the cytosol. 8-methyl-trans-dec-2-enoyl-ACPNAD+ oxidoreductase (A-specific) (EC 1.3.1.9), encoded by SA21209_RS05250. MetaNetX MNXR27709.
- 8-methyl-decanoyl-ACP + H+ + Malonyl-[acyl-carrier protein] → 10-methyl-3-oxo-dodecanoyl-ACP + acyl carrier protein + CO2 in the cytosol. 8-methyl-decanoyl-ACPmalonyl-[acyl-carrier-protein] C-acyltransferase (decarboxylating) (EC 2.3.1.41), encoded by SA21209_RS05380 and SA21209_RS05385. MetaNetX MNXR47557.
- 10-methyl-3-oxo-dodecanoyl-ACP + H+ + NADPH ⇌ 10-methyl-3-hydroxy-dodecanoyl-ACP + NADP+ in the cytosol. 10-methyl-3-oxo-dodecanoyl-ACPNADP+ oxidoreductase (EC 1.1.1.100), encoded by SA21209_RS14000. MetaNetX MNXR27646.
- 10-methyl-3-hydroxy-dodecanoyl-ACP → 10-methyl-trans-dodec-2-enoyl-ACP + H2O in the cytosol. 10-methyl-3-hydroxy-dodecanoyl-ACP hydro-lyase (EC 4.2.1.59), no gene assigned. MetaNetX MNXR27647.
- 10-methyl-trans-dodec-2-enoyl-ACP + H+ + NADH → 10-methyl-dodecanoyl-ACP + NAD+ in the cytosol. 10-methyl-trans-dodec-2-enoyl-ACPNAD+ oxidoreductase (A-specific) (EC 1.3.1.9), encoded by SA21209_RS05250. MetaNetX MNXR27710.
- 10-methyl-dodecanoyl-ACP + H+ + Malonyl-[acyl-carrier protein] → 12-methyl-3-oxo-tetra-decanoyl-ACP + acyl carrier protein + CO2 in the cytosol. 10-methyl-dodecanoyl-ACPmalonyl-[acyl-carrier-protein] C-acyltransferase (decarboxylating) (EC 2.3.1.41), encoded by SA21209_RS05380 and SA21209_RS05385. MetaNetX MNXR47558.
- 12-methyl-3-oxo-tetra-decanoyl-ACP + H+ + NADPH ⇌ 12-methyl-3-hydroxy-tetra-decanoyl-ACP + NADP+ in the cytosol. 12-methyl-3-oxo-tetra-decanoyl-ACPNADP+ oxidoreductase (EC 1.1.1.100), encoded by SA21209_RS14000. MetaNetX MNXR27650.
- 12-methyl-3-hydroxy-tetra-decanoyl-ACP → 12-methyl-trans-tetra-dec-2-enoyl-ACP + H2O in the cytosol. 12-methyl-3-hydroxy-tetra-decanoyl-ACP hydro-lyase (EC 4.2.1.59), no gene assigned. MetaNetX MNXR27651.
- 12-methyl-trans-tetra-dec-2-enoyl-ACP + H+ + NADH → 12-methyl-tetra-decanoyl-ACP + NAD+ in the cytosol. 12-methyl-trans-tetra-dec-2-enoyl-ACPNAD+ oxidoreductase (A-specific) (EC 1.3.1.9), encoded by SA21209_RS05250. MetaNetX MNXR27711.
- 12-methyl-tetra-decanoyl-ACP + H+ + Malonyl-[acyl-carrier protein] → 14-methyl-3-oxo-hexa-decanoyl-ACP + acyl carrier protein + CO2 in the cytosol. 12-methyl-tetra-decanoyl-ACPmalonyl-[acyl-carrier-protein] C-acyltransferase (decarboxylating) (EC 2.3.1.41), encoded by SA21209_RS05385 and SA21209_RS05380. MetaNetX MNXR47559.
- 14-methyl-3-oxo-hexa-decanoyl-ACP + H+ + NADPH ⇌ 14-methyl-3-hydroxy-hexa-decanoyl-ACP + NADP+ in the cytosol. 14-methyl-3-oxo-hexa-decanoyl-ACPNADP+ oxidoreductase (EC 1.1.1.100), encoded by SA21209_RS14000. MetaNetX MNXR27654.
- 14-methyl-3-hydroxy-hexa-decanoyl-ACP → 14-methyl-trans-hexa-dec-2-enoyl-ACP + H2O in the cytosol. 14-methyl-3-hydroxy-hexa-decanoyl-ACP hydro-lyase (EC 4.2.1.59), no gene assigned. MetaNetX MNXR27655.
- 14-methyl-trans-hexa-dec-2-enoyl-ACP + H+ + NADH → 14-methyl-hexa-decanoyl-ACP + NAD+ in the cytosol. 14-methyl-trans-hexa-dec-2-enoyl-ACPNAD+ oxidoreductase (A-specific) (EC 1.3.1.9), encoded by SA21209_RS05250. MetaNetX MNXR27712.
- H+ + NADH + trans-Oct-2-enoyl-CoA → NAD+ + Octanoyl-CoA (n-C8:0CoA) in the cytosol. acyl-CoA dehydrogenase (octanoyl-CoA), reversed (EC 1.3.8.7, 1.3.8.8), encoded by SA21209_RS09845 or SA21209_RS18025. MetaNetX MNXR415.
- trans-Dec-2-enoyl-CoA + H+ + NADH → Decanoyl-CoA (n-C10:0CoA) + NAD+ in the cytosol. acyl-CoA dehydrogenase (decanoyl-CoA), reversed (EC 1.3.8.7, 1.3.8.8), encoded by SA21209_RS18025 or SA21209_RS09845. MetaNetX MNXR417.
- trans-Dodec-2-enoyl-CoA + H+ + NADH → Dodecanoyl-CoA (n-C12:0CoA) + NAD+ in the cytosol. acyl-CoA dehydrogenase (dodecanoyl-CoA), reversed (EC 1.3.8.7, 1.3.8.8), encoded by SA21209_RS09845 or SA21209_RS18025. MetaNetX MNXR419.
- H+ + NADH + trans-Tetradec-2-enoyl-CoA → NAD+ + Tetradecanoyl-CoA (n-C14:0CoA) in the cytosol. acyl-CoA dehydrogenase (tetradecanoyl-CoA), reversed (EC 1.3.8.7, 1.3.8.8), encoded by SA21209_RS18025 or SA21209_RS09845. MetaNetX MNXR421.
- H+ + trans-Hexadec-2-enoyl-CoA + NADH → NAD+ + Palmitoyl-CoA (n-C16:0CoA) in the cytosol. acyl-CoA dehydrogenase (hexadecanoyl-CoA), irreversible (EC 1.3.8.7, 1.3.8.8), encoded by SA21209_RS09845 or SA21209_RS18025. MetaNetX MNXR423.
- 10-methyl-trans-undec-2-enoyl-ACP + H+ + NADH → 10-methyl-undecanoyl-ACP + NAD+ in the cytosol. 10-methyl-trans-undec-2-enoyl-ACPNAD+ oxidoreductase (A-specific) (EC 1.3.1.9), encoded by SA21209_RS05250. MetaNetX MNXR27722.
- 10-methyl-undecanoyl-ACP + H+ + Malonyl-[acyl-carrier protein] → 12-methyl-3-oxo-tridecanoyl-ACP + acyl carrier protein + CO2 in the cytosol. 10-methyl-undecanoyl-ACPmalonyl-[acyl-carrier-protein] C-acyltransferase (decarboxylating) (EC 2.3.1.41), encoded by SA21209_RS05385 and SA21209_RS05380. MetaNetX MNXR47572.
- 12-methyl-3-oxo-tridecanoyl-ACP + H+ + NADPH ⇌ 12-methyl-3-hydroxy-tridecanoyl-ACP + NADP+ in the cytosol. 12-methyl-3-oxo-tridecanoyl-ACPNADP+ oxidoreductase (EC 1.1.1.100), encoded by SA21209_RS14000. MetaNetX MNXR27700.
- 12-methyl-trans-tridec-2-enoyl-ACP + H+ + NADH → 12-methyl-tridecanoyl-ACP + NAD+ in the cytosol. 12-methyl-trans-tridec-2-enoyl-ACPNAD+ oxidoreductase (A-specific) (EC 1.3.1.9), encoded by SA21209_RS05250. MetaNetX MNXR27723.
- 12-methyl-tridecanoyl-ACP + H+ + Malonyl-[acyl-carrier protein] → 14-methyl-3-oxo-pentadecanoyl-ACP + acyl carrier protein + CO2 in the cytosol. 12-methyl-tridecanoyl-ACPmalonyl-[acyl-carrier-protein] C-acyltransferase (decarboxylating) (EC 2.3.1.41), encoded by SA21209_RS05385 and SA21209_RS05380. MetaNetX MNXR47573.
- 14-methyl-3-oxo-pentadecanoyl-ACP + H+ + NADPH ⇌ 14-methyl-3-hydroxy-pentadecanoyl-ACP + NADP+ in the cytosol. 14-methyl-3-oxo-pentadecanoyl-ACPNADP+ oxidoreductase (EC 1.1.1.100), encoded by SA21209_RS14000. MetaNetX MNXR27704.
- 14-methyl-trans-pentadec-2-enoyl-ACP + H+ + NADH → 14-methyl-pentadecanoyl-ACP + NAD+ in the cytosol. 14-methyl-trans-pentadec-2-enoyl-ACPNAD+ oxidoreductase (A-specific) (EC 1.3.1.9), encoded by SA21209_RS05250. MetaNetX MNXR27724.
- 4-methyl-trans-pent-2-enoyl-ACP + H+ + NADH → 4-methyl-pentanoyl-ACP + NAD+ in the cytosol. 4-methyl-trans-pent-2-enoyl-ACPNAD+ oxidoreductase (A-specific) (EC 1.3.1.9), encoded by SA21209_RS05250. MetaNetX MNXR27719.
- 4-methyl-pentanoyl-ACP + H+ + Malonyl-[acyl-carrier protein] → 6-methyl-3-oxo-heptanoyl-ACP + acyl carrier protein + CO2 in the cytosol. 4-methyl-pentanoyl-ACPmalonyl-[acyl-carrier-protein] C-acyltransferase (decarboxylating) (EC 2.3.1.41), encoded by SA21209_RS05385 and SA21209_RS05380. MetaNetX MNXR47569.
- 6-methyl-3-oxo-heptanoyl-ACP + H+ + NADPH ⇌ 6-methyl-3-hydroxy-heptanoyl-ACP + NADP+ in the cytosol. 6-methyl-3-oxo-heptanoyl-ACPNADP+ oxidoreductase (EC 1.1.1.100), encoded by SA21209_RS14000. MetaNetX MNXR27688.
- 6-methyl-trans-hept-2-enoyl-ACP + H+ + NADH → 6-methyl-heptanoyl-ACP + NAD+ in the cytosol. 6-methyl-trans-hept-2-enoyl-ACPNAD+ oxidoreductase (A-specific) (EC 1.3.1.9), encoded by SA21209_RS05250. MetaNetX MNXR27720.
- 6-methyl-heptanoyl-ACP + H+ + Malonyl-[acyl-carrier protein] → 8-methyl-3-oxo-nonanoyl-ACP + acyl carrier protein + CO2 in the cytosol. 6-methyl-heptanoyl-ACPmalonyl-[acyl-carrier-protein] C-acyltransferase (decarboxylating) (EC 2.3.1.41), encoded by SA21209_RS05385 and SA21209_RS05380. MetaNetX MNXR47570.
- 8-methyl-3-oxo-nonanoyl-ACP + H+ + NADPH ⇌ 8-methyl-3-hydroxy-nonanoyl-ACP + NADP+ in the cytosol. 8-methyl-3-oxo-nonanoyl-ACPNADP+ oxidoreductase (EC 1.1.1.100), encoded by SA21209_RS14000. MetaNetX MNXR27692.
- 8-methyl-trans-non-2-enoyl-ACP + H+ + NADH → 8-methyl-nonanoyl-ACP + NAD+ in the cytosol. 8-methyl-trans-non-2-enoyl-ACPNAD+ oxidoreductase (A-specific) (EC 1.3.1.9), encoded by SA21209_RS05250. MetaNetX MNXR27721.
- 8-methyl-nonanoyl-ACP + H+ + Malonyl-[acyl-carrier protein] → 10-methyl-3-oxo-undecanoyl-ACP + acyl carrier protein + CO2 in the cytosol. 8-methyl-nonanoyl-ACPmalonyl-[acyl-carrier-protein] C-acyltransferase (decarboxylating) (EC 2.3.1.41), encoded by SA21209_RS05385 and SA21209_RS05380. MetaNetX MNXR47571.
- 10-methyl-3-oxo-undecanoyl-ACP + H+ + NADPH ⇌ 10-methyl-3-hydroxy-undecanoyl-ACP + NADP+ in the cytosol. 10-methyl-3-oxo-undecanoyl-ACPNADP+ oxidoreductase (EC 1.1.1.100), encoded by SA21209_RS14000. MetaNetX MNXR27696.
- 2-methylcrotonoyl-CoA(4-) + H2O ⇌ (2S,3S)-3-hydroxy-2-methylbutanoyl-CoA(4-) in the cytosol. 2-Methylprop-2-enoyl-CoA (2-Methylbut-2-enoyl-CoA) (EC 4.2.1.17), encoded by SA21209_RS09580. MetaNetX MNXR1873.
- (2S,3S)-3-hydroxy-2-methylbutanoyl-CoA(4-) + NAD+ ⇌ 2-methylacetoacetyl-CoA(4-) + H+ + NADH in the cytosol. 3-hydroxyacyl-CoA dehydrogenase (2-Methylacetoacetyl-CoA) (EC 1.1.1.35), encoded by (SA21209_RS18340 or SA21209_RS09580) and SA21209_RS09580. MetaNetX MNXR2909.
- ATP + CoA + tetradecanoate (n-C14:0) → AMP + Diphosphate + Tetradecanoyl-CoA (n-C14:0CoA) in the cytosol. Fatty-Acid- Coenzyme A Ligase (Tetradecanoate) (EC 6.2.1.3), encoded by SA21209_RS09570 or SA21209_RS09830 or SA21209_RS05730.
- ATP + CoA + Hexadecanoate (n-C16:0) → AMP + Palmitoyl-CoA (n-C16:0CoA) + Diphosphate in the cytosol. C160 Fatty Acid Activation (EC 6.2.1.3), encoded by SA21209_RS09830 or SA21209_RS09570 or SA21209_RS05730.
- ATP + CoA + Hexadecenoate (n-C16:1) ⇌ AMP + Hexadecenoyl-CoA (n-C16:1CoA) + Diphosphate in the cytosol. Fatty-Acid- Coenzyme A Ligase (Hexadecenoate), encoded by SA21209_RS09830 or SA21209_RS09570 or SA21209_RS05730. MetaNetX MNXR99156.
- ATP + CoA + octadecanoate (n-C18:0) → AMP + Diphosphate + Stearoyl-CoA (n-C18:0CoA) in the cytosol. C180 Fatty Acid Activation (EC 6.2.1.3), encoded by SA21209_RS05730 or SA21209_RS09830 or SA21209_RS09570.
- ATP + CoA + octadecenoate (n-C18:1) → AMP + Octadecenoyl-CoA (n-C18:1CoA) + Diphosphate in the cytosol. C181 Fatty Acid Activation (EC 6.2.1.3), encoded by SA21209_RS05730 or SA21209_RS09830 or SA21209_RS09570.
- ATP + CoA + Fatty acid (Anteiso-C15:0) ⇌ fa4coa,Anteiso-C15:0 CoA Anteisopentadecanoyl-CoA + AMP + Diphosphate in the cytosol. fatty-acid--CoA ligase (ANTEISO15) (EC 6.2.1.3), encoded by SA21209_RS09830 or SA21209_RS09570 or SA21209_RS05730. MetaNetX MNXR27602.
- ATP + CoA + Fatty acid (Anteiso-C17:0) ⇌ fa12coa,Anteiso-C17:0 CoA Anteisoheptadecanoyl-CoA + AMP + Diphosphate in the cytosol. fatty-acid--CoA ligase (ANTEISO17) (EC 6.2.1.3), encoded by SA21209_RS05730 or SA21209_RS09570 or SA21209_RS09830. MetaNetX MNXR27605.
- ATP + CoA + Fatty acid (Iso-C14:0) ⇌ AMP + fa1coa,Iso-C14:0 CoA Isotetradecanoyl-CoA + Diphosphate in the cytosol. fatty-acid--CoA ligase (ISO14) (EC 6.2.1.3), encoded by SA21209_RS09830 or SA21209_RS09570 or SA21209_RS05730. MetaNetX MNXR27601.
- ATP + CoA + Fatty acid (Iso-C15:0) ⇌ AMP + fa3coa,Iso-C15:0 CoA Isopentadecanoyl-CoA + Diphosphate in the cytosol. fatty-acid--CoA ligase (ISO15) (EC 6.2.1.3), encoded by SA21209_RS09570 or SA21209_RS09830 or SA21209_RS05730. MetaNetX MNXR27603.
- ATP + CoA + Fatty acid (iso-C16:0) ⇌ AMP + fa6coa,Iso-C16:0 CoA Isohexadecanoyl-CoA + Diphosphate in the cytosol. fatty-acid--CoA ligase (ISO16) (EC 6.2.1.3), encoded by SA21209_RS05730 or SA21209_RS09570 or SA21209_RS09830. MetaNetX MNXR27604.
- ATP + CoA + Fatty acid (Iso-C17:0) ⇌ AMP + fa11coa, Iso-C17:0 CoA Isoheptadecanoyl-CoA + Diphosphate in the cytosol. fatty-acid--CoA ligase (ISO17) (EC 6.2.1.3), encoded by SA21209_RS05730 or SA21209_RS09830 or SA21209_RS09570. MetaNetX MNXR27606.
- Acetoacetyl-CoA + H+ + NADH ⇌ (S)-3-hydroxybutanoyl-CoA(4-) + NAD+ in the cytosol. 3-hydroxyacyl-CoA dehydrogenase (acetoacetyl-CoA) (EC 1.1.1.35), encoded by (SA21209_RS09580 or SA21209_RS18340) and SA21209_RS09580. MetaNetX MNXR2899.
- 3-Oxohexanoyl-CoA + H+ + NADH ⇌ (S)-3-Hydroxyhexanoyl-CoA + NAD+ in the cytosol. 3-hydroxyacyl-CoA dehydrogenase (3-oxohexanoyl-CoA) (EC 1.1.1.35), encoded by (SA21209_RS09580 or SA21209_RS18340) and SA21209_RS09580. MetaNetX MNXR2901.
- 3-Oxooctanoyl-CoA + H+ + NADH ⇌ (S)-3-Hydroxyoctanoyl-CoA + NAD+ in the cytosol. 3-hydroxyacyl-CoA dehydrogenase (3-oxooctanoyl-CoA) (EC 1.1.1.35), encoded by SA21209_RS09580 and (SA21209_RS09580 or SA21209_RS18340). MetaNetX MNXR2902.
- 3-Oxodecanoyl-CoA + H+ + NADH ⇌ (S)-3-Hydroxydecanoyl-CoA + NAD+ in the cytosol. 3-hydroxyacyl-CoA dehydrogenase (3-oxodecanoyl-CoA) (EC 1.1.1.35), encoded by (SA21209_RS09580 or SA21209_RS18340) and SA21209_RS09580. MetaNetX MNXR2903.
- 3-Oxododecanoyl-CoA + H+ + NADH ⇌ (S)-3-Hydroxydodecanoyl-CoA + NAD+ in the cytosol. 3-hydroxyacyl-CoA dehydrogenase (3-oxododecanoyl-CoA) (EC 1.1.1.35), encoded by (SA21209_RS09580 or SA21209_RS18340) and SA21209_RS09580. MetaNetX MNXR2904.
- 3-Oxotetradecanoyl-CoA + H+ + NADH ⇌ (S)-3-Hydroxytetradecanoyl-CoA + NAD+ in the cytosol. 3-hydroxyacyl-CoA dehydrogenase (3-oxotetradecanoyl-CoA) (EC 1.1.1.35), encoded by (SA21209_RS09580 or SA21209_RS18340) and SA21209_RS09580. MetaNetX MNXR2905.
- 3-oxopalmitoyl-CoA(4-) + H+ + NADH ⇌ (S)-3-Hydroxyhexadecanoyl-CoA + NAD+ in the cytosol. 3-hydroxyacyl-CoA dehydrogenase (3-oxohexadecanoyl-CoA) (EC 1.1.1.35), encoded by SA21209_RS09580 and (SA21209_RS09580 or SA21209_RS18340). MetaNetX MNXR2906.
- (3S)-3-Hydroxyadipyl-CoA + NAD+ → H+ + NADH + 3-Oxoadipyl-CoA in the cytosol. 3-hydroxyadipyl-CoA dehydrogenase (NADH) (EC 1.1.1.35), encoded by SA21209_RS09580 and (SA21209_RS09580 or SA21209_RS18340). MetaNetX MNXR60328.
- Acetyl-ACP + H+ + Malonyl-[acyl-carrier protein] → acyl carrier protein + Acetoacetyl-ACP + CO2 in the cytosol. beta-ketoacyl-ACP synthase (EC 2.3.1.41), encoded by SA21209_RS05380 and SA21209_RS05385. MetaNetX MNXR83172.
- Acetoacetyl-ACP + H+ + NADPH ⇌ (3R)-3-Hydroxyacyl-[acyl-carrier protein] + NADP+ in the cytosol. 3-oxoacyl-[acyl-carrier-protein] reductase (n-C4:0) (EC 1.1.1.100), encoded by SA21209_RS14000. MetaNetX MNXR74285.
- (3R)-3-Hydroxyacyl-[acyl-carrier protein] → But-2-enoyl-[acyl-carrier protein] + H2O in the cytosol. 3-hydroxyacyl-[acyl-carrier-protein] dehydratase (n-C4:0) (EC 4.2.1.59), no gene assigned. MetaNetX MNXR71008.
- But-2-enoyl-[acyl-carrier protein] + H+ + NADH → Butyryl-ACP (n-C4:0ACP) + NAD+ in the cytosol. enoyl-[acyl-carrier-protein] reductase (NADH) (n-C4:0) (EC 1.3.1.9), encoded by SA21209_RS05250.
- Butyryl-ACP (n-C4:0ACP) + H+ + Malonyl-[acyl-carrier protein] → 3-Oxohexanoyl-[acyl-carrier protein] + acyl carrier protein + CO2 in the cytosol. 3-oxoacyl-[acyl-carrier-protein] synthase (n-C6:0) (EC 2.3.1.41), encoded by SA21209_RS05385 and SA21209_RS05380. MetaNetX MNXR81385.
- 3-Oxohexanoyl-[acyl-carrier protein] + H+ + NADPH ⇌ (R)-3-Hydroxyhexanoyl-[acyl-carrier protein] + NADP+ in the cytosol. 3-oxoacyl-[acyl-carrier-protein] reductase (n-C6:0) (EC 1.1.1.100), encoded by SA21209_RS14000. MetaNetX MNXR68190.
- (R)-3-Hydroxyhexanoyl-[acyl-carrier protein] → H2O + trans-Hex-2-enoyl-[acyl-carrier protein] in the cytosol. 3-hydroxyacyl-[acyl-carrier-protein] dehydratase (n-C6:0) (EC 4.2.1.59), no gene assigned. MetaNetX MNXR68177.
- H+ + NADH + trans-Hex-2-enoyl-[acyl-carrier protein] → Hexanoyl-ACP (n-C6:0ACP) + NAD+ in the cytosol. enoyl-[acyl-carrier-protein] reductase (NADH) (n-C6:0) (EC 1.3.1.9), encoded by SA21209_RS05250. MetaNetX MNXR68780.
- H+ + Hexanoyl-ACP (n-C6:0ACP) + Malonyl-[acyl-carrier protein] → 3-Oxooctanoyl-[acyl-carrier protein] + acyl carrier protein + CO2 in the cytosol. 3-oxoacyl-[acyl-carrier-protein] synthase (n-C8:0) (EC 2.3.1.41), encoded by SA21209_RS05385 and SA21209_RS05380. MetaNetX MNXR81386.
- 3-Oxooctanoyl-[acyl-carrier protein] + H+ + NADPH ⇌ (R)-3-Hydroxyoctanoyl-[acyl-carrier protein] + NADP+ in the cytosol. 3-oxoacyl-[acyl-carrier-protein] reductase (n-C8:0) (EC 1.1.1.100), encoded by SA21209_RS14000. MetaNetX MNXR68191.
- (R)-3-Hydroxyoctanoyl-[acyl-carrier protein] → H2O + trans-Oct-2-enoyl-[acyl-carrier protein] in the cytosol. 3-hydroxyacyl-[acyl-carrier-protein] dehydratase (n-C8:0) (EC 4.2.1.59), no gene assigned. MetaNetX MNXR68178.
- H+ + NADH + trans-Oct-2-enoyl-[acyl-carrier protein] → NAD+ + Octanoyl-ACP (n-C8:0ACP) in the cytosol. enoyl-[acyl-carrier-protein] reductase (NADH) (n-C8:0) (EC 1.3.1.9), encoded by SA21209_RS05250. MetaNetX MNXR68782.
- H+ + Malonyl-[acyl-carrier protein] + Octanoyl-ACP (n-C8:0ACP) → 3-Oxodecanoyl-[acyl-carrier protein] + acyl carrier protein + CO2 in the cytosol. 3-oxoacyl-[acyl-carrier-protein] synthase (n-C10:0) (EC 2.3.1.41), encoded by SA21209_RS05380 and SA21209_RS05385. MetaNetX MNXR81380.
- 3-Oxodecanoyl-[acyl-carrier protein] + H+ + NADPH ⇌ (R)-3-Hydroxydecanoyl-[acyl-carrier protein] + NADP+ in the cytosol. 3-oxoacyl-[acyl-carrier-protein] reductase (n-C10:0) (EC 1.1.1.100), encoded by SA21209_RS14000. MetaNetX MNXR68183.
- (R)-3-Hydroxydecanoyl-[acyl-carrier protein] → H2O + trans-Dec-2-enoyl-[acyl-carrier protein] in the cytosol. 3-hydroxyacyl-[acyl-carrier-protein] dehydratase (n-C10:0) (EC 4.2.1.59), no gene assigned. MetaNetX MNXR68167.
- H+ + NADH + trans-Dec-2-enoyl-[acyl-carrier protein] → Decanoyl-ACP (n-C10:0ACP) + NAD+ in the cytosol. enoyl-[acyl-carrier-protein] reductase (NADH) (n-C10:0) (EC 1.3.1.9), encoded by SA21209_RS05250. MetaNetX MNXR68768.
- Decanoyl-ACP (n-C10:0ACP) + H+ + Malonyl-[acyl-carrier protein] → 3-Oxododecanoyl-[acyl-carrier protein] + acyl carrier protein + CO2 in the cytosol. 3-oxoacyl-[acyl-carrier-protein] synthase (n-C12:0) (EC 2.3.1.41), encoded by SA21209_RS05385 and SA21209_RS05380. MetaNetX MNXR81381.
- 3-Oxododecanoyl-[acyl-carrier protein] + H+ + NADPH ⇌ (R)-3-Hydroxydodecanoyl-[acyl-carrier protein] + NADP+ in the cytosol. 3-oxoacyl-[acyl-carrier-protein] reductase (n-C12:0) (EC 1.1.1.100), encoded by SA21209_RS14000. MetaNetX MNXR68184.
- (R)-3-Hydroxydodecanoyl-[acyl-carrier protein] → H2O + trans-Dodec-2-enoyl-[acyl-carrier protein] in the cytosol. 3-hydroxyacyl-[acyl-carrier-protein] dehydratase (n-C12:0) (EC 4.2.1.59), no gene assigned. MetaNetX MNXR68168.
- H+ + NADH + trans-Dodec-2-enoyl-[acyl-carrier protein] → Dodecanoyl-ACP (n-C12:0ACP) + NAD+ in the cytosol. enoyl-[acyl-carrier-protein] reductase (NADH) (n-C12:0) (EC 1.3.1.9), encoded by SA21209_RS05250. MetaNetX MNXR68770.
- Dodecanoyl-ACP (n-C12:0ACP) + H+ + Malonyl-[acyl-carrier protein] → 3-Oxotetradecanoyl-[acyl-carrier protein] + acyl carrier protein + CO2 in the cytosol. 3-oxoacyl-[acyl-carrier-protein] synthase (n-C14:0) (EC 2.3.1.41), encoded by SA21209_RS05380 and SA21209_RS05385. MetaNetX MNXR81382.
- 3-Oxotetradecanoyl-[acyl-carrier protein] + H+ + NADPH ⇌ (R)-3-Hydroxytetradecanoyl-[acyl-carrier protein] + NADP+ in the cytosol. 3-oxoacyl-[acyl-carrier-protein] reductase (n-C14:0) (EC 1.1.1.100), encoded by SA21209_RS14000. MetaNetX MNXR68185.
- (R)-3-Hydroxytetradecanoyl-[acyl-carrier protein] → H2O + trans-Tetradec-2-enoyl-[acyl-carrier protein] in the cytosol. 3-hydroxyacyl-[acyl-carrier-protein] dehydratase (n-C14:0) (EC 4.2.1.59), no gene assigned. MetaNetX MNXR68170.
- H+ + NADH + trans-Tetradec-2-enoyl-[acyl-carrier protein] → Myristoyl-ACP (n-C14:0ACP) + NAD+ in the cytosol. enoyl-[acyl-carrier-protein] reductase (NADH) (n-C14:0) (EC 1.3.1.9), encoded by SA21209_RS05250. MetaNetX MNXR68773.
- H+ + Malonyl-[acyl-carrier protein] + Myristoyl-ACP (n-C14:0ACP) → 3-Oxohexadecanoyl-[acyl-carrier protein] + acyl carrier protein + CO2 in the cytosol. 3-oxoacyl-[acyl-carrier-protein] synthase (n-C16:0) (EC 2.3.1.41), encoded by SA21209_RS05385 and SA21209_RS05380. MetaNetX MNXR81383.
- 3-Oxohexadecanoyl-[acyl-carrier protein] + H+ + NADPH ⇌ R-3-hydroxypalmitoyl-[acyl-carrier protein] + NADP+ in the cytosol. 3-oxoacyl-[acyl-carrier-protein] reductase (n-C16:0) (EC 1.1.1.100), encoded by SA21209_RS14000. MetaNetX MNXR68186.
- R-3-hydroxypalmitoyl-[acyl-carrier protein] → H2O + trans-Hexadec-2-enoyl-[acyl-carrier protein] in the cytosol. 3-hydroxyacyl-[acyl-carrier-protein] dehydratase (n-C16:0) (EC 4.2.1.59), no gene assigned. MetaNetX MNXR68172.
- H+ + NADH + trans-Hexadec-2-enoyl-[acyl-carrier protein] → NAD+ + Palmitoyl-ACP (n-C16:0ACP) in the cytosol. enoyl-[acyl-carrier-protein] reductase (NADH) (n-C16:0) (EC 1.3.1.9), encoded by SA21209_RS05250. MetaNetX MNXR74372.
- H+ + Malonyl-[acyl-carrier protein] + Palmitoyl-ACP (n-C16:0ACP) → 3-Oxooctadecanoyl-[acyl-carrier protein] + acyl carrier protein + CO2 in the cytosol. 3-oxoacyl-[acyl-carrier-protein] synthase (n-C18:0) (EC 2.3.1.41), encoded by SA21209_RS05385 and SA21209_RS05380. MetaNetX MNXR79893.
- 3-Oxooctadecanoyl-[acyl-carrier protein] + H+ + NADPH ⇌ (R)-3-Hydroxyoctadecanoyl-[acyl-carrier protein] + NADP+ in the cytosol. 3-oxoacyl-[acyl-carrier-protein] reductase (n-C18:0) (EC 1.1.1.100), encoded by SA21209_RS14000. MetaNetX MNXR27735.
- (R)-3-Hydroxyoctadecanoyl-[acyl-carrier protein] → H2O + trans-octadec-2-enoyl-[acyl-carrier protein] in the cytosol. 3-hydroxyacyl-[acyl-carrier-protein] dehydratase (n-C18:0) (EC 4.2.1.59), no gene assigned. MetaNetX MNXR27736.
- H+ + NADH + trans-octadec-2-enoyl-[acyl-carrier protein] → NAD+ + Octadecanoyl-ACP (n-C18:0ACP) in the cytosol. enoyl-[acyl-carrier-protein] reductase (NADH) (n-C18:0) (EC 1.3.1.9), encoded by SA21209_RS05250. MetaNetX MNXR27738.